Carbon fixation in photosynthetic organisms in Lacticaseibacillus casei 5b
Subsystem of Lactobacillus casei 5b (Tjmoutinho/Lactobacillus), a genome-scale metabolic model of Lacticaseibacillus casei 5b. It holds 3 reactions and 5 genes.
The model file names no subsystems; reactions are grouped by the subsystem or pathway that their identifiers have in BiGG, VMH, KEGG or MetaCyc, so a group may be only a fragment of its pathway.

reaction | equation | compartment | EC | gene rule | PMID
Sedoheptulose 1,7-bisphosphate D-glyceraldehyde-3-phosphate-lyase | Sedoheptulose 1,7-bisphosphate <-> Glycerone-phosphate + D-Erythrose4-phosphate | cytosol | 4.1.2.-, 4.1.2.13 | 1378069_._5_._peg_._2200 or 1378069_._5_._peg_._2988 | -
Sedoheptulose 1,7-bisphosphate 1-phosphohydrolase | H2O + Sedoheptulose 1,7-bisphosphate -> Phosphate + Sedoheptulose7-phosphate | cytosol | 3.1.3.11, 3.1.3.37 | 1378069_._5_._peg_._545 | -
D-fructose-6-phosphate D-erythrose-4-phosphate-lyase (adding phosphate; acetyl-phosphate-forming) | Phosphate + D-fructose-6-phosphate -> H2O + Acetylphosphate + D-Erythrose4-phosphate | cytosol | 4.1.2.22 | 1378069_._5_._peg_._1433 or 1378069_._5_._peg_._2929 | -